C_acetobutylicum (DriesClose/Validation-PaRMMoSaHN): pyrimidine deoxyribonucleotides dephosphorylation
Organism: an organism or community that the file does not name
15 reactions and 4 genes.

1. NAD+ phosphohydrolase, EC 3.6.1.23, 3.6.1.9, 3.6.1.19
   H2O + NAD => 2 H+ + AMP + Nicotinamide ribonucleotide  (cytosol)
   Genes: BCPNCO_06515 or BCPNCO_07435 or BCPNCO_16420 or BCPNCO_17355

2. FAD nucleotidohydrolase, EC 3.6.1.23, 3.6.1.9, 3.6.1.19
   H2O + FAD => 2 H+ + AMP + FMN  (cytosol)
   Genes: BCPNCO_06515 or BCPNCO_07435 or BCPNCO_16420

3. UDP-glucose glucophosphohydrolase, EC 3.6.1.23, 3.6.1.9, 3.6.1.19
   H2O + UDP-glucose => 2 H+ + UMP + Glucose-1-phosphate  (cytosol)
   Genes: BCPNCO_06515 or BCPNCO_07435 or BCPNCO_16420

4. GTP diphosphohydrolase (diphosphate-forming), EC 3.6.1.23, 3.6.1.9, 3.6.1.19
   H2O + GTP => PPi + 2 H+ + GMP  (cytosol)
   Genes: BCPNCO_06515 or BCPNCO_07435 or BCPNCO_16420

5. 3'-phosphoadenylyl-sulfate sulfohydrolase, EC 3.6.1.23, 3.6.1.9, 3.6.1.19
   H2O + 3-phosphoadenylylsulfate => 2 H+ + Adenosine 3-5-bisphosphate + Sulfate  (cytosol)
   Genes: BCPNCO_06515 or BCPNCO_07435 or BCPNCO_16420

6. Uridine triphosphate pyrophosphohydrolase, EC 3.6.1.23, 3.6.1.9, 3.6.1.19
   H2O + UTP => PPi + 2 H+ + UMP  (cytosol)
   Genes: BCPNCO_06515 or BCPNCO_07435 or BCPNCO_16420

7. Inosine 5'-triphosphate pyrophosphohydrolase, EC 3.6.1.23, 3.6.1.9, 3.6.1.19
   H2O + ITP => PPi + 2 H+ + IMP  (cytosol)
   Genes: BCPNCO_06515 or BCPNCO_07435 or BCPNCO_16420

8. 2'-Deoxyguanosine 5'-triphosphate diphosphohydrolase, EC 3.6.1.23, 3.6.1.9, 3.6.1.19
   H2O + dGTP => PPi + 2 H+ + dGMP  (cytosol)
   Genes: BCPNCO_06515 or BCPNCO_07435 or BCPNCO_16420

9. dUTP nucleotidohydrolase, EC 3.6.1.23, 3.6.1.9, 3.6.1.19
   H2O + dUTP => PPi + 2 H+ + dUMP  (cytosol)
   Genes: BCPNCO_06515 or BCPNCO_07435 or BCPNCO_16420

10. XTP pyrophosphohydrolase, EC 3.6.1.23, 3.6.1.9, 3.6.1.19
   H2O + XTP => PPi + 2 H+ + XMP  (cytosol)
   Genes: BCPNCO_06515 or BCPNCO_07435 or BCPNCO_16420

11. Deamino-NAD+ nucleotidohydrolase, EC 3.6.1.23, 3.6.1.9, 3.6.1.19
   H2O + Deamido-NAD => 2 H+ + AMP + Nicotinate ribonucleotide  (cytosol)
   Genes: BCPNCO_06515 or BCPNCO_07435 or BCPNCO_16420 or BCPNCO_17355

12. Dephospho-CoA nucleotidohydrolase, EC 3.6.1.23, 3.6.1.9, 3.6.1.19
   H2O + Dephospho-CoA => 2 H+ + AMP + Phosphopantetheine  (cytosol)
   Genes: BCPNCO_06515 or BCPNCO_07435 or BCPNCO_16420

13. 2'-Deoxyinosine-5'-triphosphate pyrophosphohydrolase, EC 3.6.1.23, 3.6.1.9, 3.6.1.19
   H2O + dITP => PPi + 2 H+ + dIMP  (cytosol)
   Genes: BCPNCO_06515 or BCPNCO_07435 or BCPNCO_16420

14. Dinucleotide nucleotidohydrolase, EC 3.6.1.23, 3.6.1.9, 3.6.1.19
   H2O + Dinucleotide => 2 Mononucleotide  (cytosol)
   Genes: BCPNCO_06515 or BCPNCO_07435 or BCPNCO_16420

15. inosine triphosphate pyrophosphatase, EC 3.6.1.23, 3.6.1.9, 3.6.1.19
   H2O + 6-Thioinosine-5'-triphosphate => PPi + H+ + 6-Thioinosine 5'-monophosphate  (cytosol)
   Genes: BCPNCO_06515 or BCPNCO_07435 or BCPNCO_16420